Glycine, serine and threonine metabolism in Saccharomyces cerevisiae S288C
Subsystem of Results_151012_ethanol_0.25_iMM904_NADcorrected_1127_FTHFLm_g_m_n_c (tlawrence3/Tasmanian-Devil), a genome-scale metabolic model of Saccharomyces cerevisiae S288C. It holds 7 reactions and 6 genes.
The model file names no subsystems; reactions are grouped by the subsystem or pathway that their identifiers have in BiGG, VMH, KEGG or MetaCyc, so a group may be only a fragment of its pathway.

- L_Serine + 5 6 7 8 Tetrahydrofolate <-> Glycine + 5 10 Methylenetetrahydrofolate in the mitochondrion. Glycine hydroxymethyltransferase  reversible  mitochondrial (EC 2.1.2.1), encoded by SHM1 [YBR263W].
- Glycine + Succinyl_CoA -> 5 Amino 4 oxopentanoate + CO2 + Coenzyme_A in the mitochondrion. 5 aminolevulinate synthase (EC 2.3.1.37), encoded by HEM1 [YDR232W].
- Glycine + Lipoamide <-> S_aminomethyldihydrolipoamide + CO2 in the mitochondrion. Glycine cleavage complex  lipoamide   mitochondrial (EC 1.4.4.2), encoded by GCV1 [YDR019C] and GCV2 [YMR189W] and GCV3 [YAL044C] and LPD1 [YFL018C].
- S_aminomethyldihydrolipoamide + 5 6 7 8 Tetrahydrofolate -> Dihydrolipoamide + 5 10 Methylenetetrahydrofolate in the mitochondrion. Glycine cleavage system  lipoamide  irreversible  mitochondrial (EC 2.1.2.10), encoded by GCV1 [YDR019C] and GCV2 [YMR189W] and GCV3 [YAL044C] and LPD1 [YFL018C].
- Glycine + Lipoylprotein <-> S_Aminomethyldihydrolipoylprotein + CO2 in the mitochondrion. Glycine cleavage complex  lipoylprotein   mitochondrial (EC 1.4.4.2), encoded by GCV1 [YDR019C] and GCV2 [YMR189W] and GCV3 [YAL044C] and LPD1 [YFL018C].
- S_Aminomethyldihydrolipoylprotein + 5 6 7 8 Tetrahydrofolate -> Dihydrolipolprotein + 5 10 Methylenetetrahydrofolate in the mitochondrion. Glycine cleavage complex  lipoylprotein  irreversible  mitochondrial (EC 2.1.2.10), encoded by GCV1 [YDR019C] and GCV2 [YMR189W] and GCV3 [YAL044C] and LPD1 [YFL018C].
- Dihydrolipolprotein <-> Lipoylprotein in the mitochondrion. Glycine cleavage complex  lipoylprotein   mitochondrial (EC 1.8.1.4), encoded by GCV1 [YDR019C] and GCV2 [YMR189W] and GCV3 [YAL044C] and LPD1 [YFL018C].

Genes: HEM1, GCV1, GCV2, GCV3, LPD1, SHM1